# Cardiolipin Biosynthesis CL(i-12:0/17:0/i-20:0/a-25:0) (SMP0224808)

Organism: Homo sapiens
Category: Metabolite Pathway / Metabolic

## Description
Cardiolipin (CL) is an important component of the inner mitochondrial membrane where it constitutes about 20% of the total lipid composition. It is essential for the optimal function of numerous enzymes that are involved in mitochondrial energy metabolism (Wikipedia). Cardiolipin biosynthesis occurs mainly in the mitochondria, but there also exists an alternative synthesis route for CDP-diacylglycerol that takes place in the endoplasmic reticulum. This second route may supplement this pathway. All membrane-localized enzymes are coloured dark green in the image. First, dihydroxyacetone phosphate (or glycerone phosphate) from glycolysis is used by the cytosolic enzyme glycerol-3-phosphate dehydrogenase [NAD(+)] to synthesize sn-glycerol 3-phosphate. Second, the mitochondrial outer membrane enzyme glycerol-3-phosphate acyltransferase esterifies an acyl-group to the sn-1 position of sn-glycerol 3-phosphate to form 1-acyl-sn-glycerol 3-phosphate (lysophosphatidic acid or LPA). Third, the enzyme 1-acyl-sn-glycerol-3-phosphate acyltransferase converts LPA into phosphatidic acid (PA or 1,2-diacyl-sn-glycerol 3-phosphate) by esterifying an acyl-group to the sn-2 position of the glycerol backbone. PA is then transferred to the inner mitochondrial membrane to continue cardiolipin synthesis. Fourth, magnesium-dependent phosphatidate cytidylyltransferase catalyzes the conversion of PA into CDP-diacylglycerol. Fifth, CDP-diacylglycerol--glycerol-3-phosphate 3-phosphatidyltransferase synthesizes phosphatidylglycerophosphate (PGP). Sixth, phosphatidylglycerophosphatase and protein-tyrosine phosphatase dephosphorylates PGP to form phosphatidylglycerol (PG). Last, cardiolipin synthase catalyzes the synthesis of cardiolipin by transferring a phosphatidyl group from a second CDP-diacylglycerol to PG. It requires a divalent metal cation cofactor.

## Proteins
Glycerol-3-phosphate dehydrogenase [NAD(+)], cytoplasmic (GPD1, P21695); 1-Acyl-sn-glycerol-3-phosphate acyltransferase epsilon (AGPAT5, Q9NUQ2); Phosphatidate cytidylyltransferase 2 (CDS2, O95674); CDP-diacylglycerol--glycerol-3-phosphate 3-phosphatidyltransferase, mitochondrial (PGS1, Q32NB8); Phosphatidylglycerophosphatase and protein-tyrosine phosphatase 1 (PTPMT1, Q8WUK0); Cardiolipin synthase (CRLS1, Q9UJA2); Glycerol-3-phosphate acyltransferase

## Genes in the diagram
GPAM

## Metabolites
CDP-DG(i-20:0/a-25:0); Coenzyme A; Cytidine monophosphate; Cytidine triphosphate; Dihydroxyacetone phosphate; Glycerol 3-phosphate; Heptadecanoyl-CoA; Hydrogen Ion; Isododecanoyl-CoA; LysoPA(i-12:0/0:0); NAD; NADH; PG(16:0/16:0); Phosphate; Pyrophosphate; Water

## Reactions among these elements
1. Dihydroxyacetone phosphate + NADH => Glycerol 3-phosphate + NAD; catalyst: Glycerol-3-phosphate dehydrogenase [NAD(+)], cytoplasmic (GPD1)
2. Isododecanoyl-CoA + Glycerol 3-phosphate => Coenzyme A + LysoPA(i-12:0/0:0); catalyst: Glycerol-3-phosphate acyltransferase (GPAM)

## References
PMID 16678169, PMID 21173190, PMID 22409430, PMID 18238778, PMID 16460752, PMID 24549054, PMID 7772607, PMID 14702039, PMID 17974005